One subsystem of Generated from BioCyc Pathway/Genome Database (bernardnguyen/RetSynth), a genome-scale metabolic model of an organism or community that the file does not name: 7 reactions and 1 gene.

1. RXN-14641-D-Xylopyranose/NAD//CPD-360/NADH/PROTON.40., EC 1.1.1.359
   D-xylopyranose + NAD+ → D-xylonolactone + NADH + H+  (CCO-CYTOSOL)
   Genes: G-3742

2. RXN-14641-BETA-D-XYLOSE/NAD//CPD-360/NADH/PROTON.39., EC 1.1.1.359
   beta-D-xylopyranose + NAD+ → D-xylonolactone + NADH + H+  (CCO-CYTOSOL)
   Genes: G-3742

3. RXN-14641-XYLOSE/NADP//CPD-360/NADPH/PROTON.34., EC 1.1.1.359
   alpha-D-xylopyranose + NADP+ → D-xylonolactone + NADPH + H+  (CCO-CYTOSOL)
   Genes: G-3742

4. RXN-14641-BETA-D-XYLOSE/NADP//CPD-360/NADPH/PROTON.41., EC 1.1.1.359
   beta-D-xylopyranose + NADP+ → D-xylonolactone + NADPH + H+  (CCO-CYTOSOL)
   Genes: G-3742

5. xylose dehydrogenase, EC 1.1.1.359
   D-xylopyranose + NAD(P)+ → D-xylonolactone + NAD(P)H + H+  (CCO-CYTOSOL)
   Genes: G-3742

6. RXN-14641-XYLOSE/NAD-P-OR-NOP//CPD-360/NADH-P-OR-NOP/PROTON.50., EC 1.1.1.359
   alpha-D-xylopyranose + NAD(P)+ → D-xylonolactone + NAD(P)H + H+  (CCO-CYTOSOL)
   Genes: G-3742

7. RXN-14641-BETA-D-XYLOSE/NAD-P-OR-NOP//CPD-360/NADH-P-OR-NOP/PROTON.57., EC 1.1.1.359
   beta-D-xylopyranose + NAD(P)+ → D-xylonolactone + NAD(P)H + H+  (CCO-CYTOSOL)
   Genes: G-3742

Subsystem: PWY-7294, PWY-5257